# Biosynthesis of cofactors - Pseudomonas aeruginosa NCGM 1900 (part 1 of 2)
KEGG pathway paeb01240
Organism: Pseudomonas aeruginosa NCGM 1900 (Prokaryotes > Bacteria > other Gammaproteobacteria > Pseudomonas)
Projected from a reference pathway through KEGG orthologs, so not all of it need apply to this organism.
Class: Pathway map

Heme biosynthesis, plants and bacteria, glutamate => heme (module M00121, complete in this genome):
1. L-Glutamate => L-Glutamyl-tRNA(Glu). tRNA(Glu) + L-Glutamate + ATP <=> L-Glutamyl-tRNA(Glu) + Diphosphate + AMP (R05578, EC 6.1.1.17). Catalysed by glutamyl-tRNA synthetase: gltX (NCGM1900_3161).
2. L-Glutamyl-tRNA(Glu) => (S)-4-Amino-5-oxopentanoate. L-Glutamyl-tRNA(Glu) + NADPH + H+ <=> (S)-4-Amino-5-oxopentanoate + tRNA(Glu) + NADP+ (R04109, EC 1.2.1.70). Catalysed by glutamyl-tRNA reductase: hemA (NCGM1900_5376).
3. (S)-4-Amino-5-oxopentanoate => 5-Aminolevulinate. 5-Aminolevulinate <=> (S)-4-Amino-5-oxopentanoate (R02272, EC 5.4.3.8). Catalysed by glutamate-1-semialdehyde 2,1-aminomutase: NCGM1900_0872, hemL (NCGM1900_0986), NCGM1900_6382.
4. 5-Aminolevulinate => Porphobilinogen. 2 5-Aminolevulinate <=> Porphobilinogen + 2 H2O (R00036, EC 4.2.1.24). Catalysed by porphobilinogen synthase: hemB (NCGM1900_6041).
5. Porphobilinogen => Hydroxymethylbilane. 4 Porphobilinogen + H2O <=> Hydroxymethylbilane + 4 Ammonia (R00084, EC 2.5.1.61). Catalysed by hydroxymethylbilane synthase: hemC (NCGM1900_6059).
6. Hydroxymethylbilane => Uroporphyrinogen III. Hydroxymethylbilane <=> Uroporphyrinogen III + H2O (R03165, EC 4.2.1.75). Catalysed by uroporphyrinogen-III synthase: hemD (NCGM1900_6058).
7. Uroporphyrinogen III => Coproporphyrinogen III. Uroporphyrinogen III <=> Coproporphyrinogen III + 4 CO2 (R03197, EC 4.1.1.37). Catalysed by uroporphyrinogen decarboxylase: hemE (NCGM1900_5789).
8. Coproporphyrinogen III => Protoporphyrinogen IX. Coproporphyrinogen III + Oxygen <=> Protoporphyrinogen IX + 2 CO2 + 2 H2O (R03220, EC 1.3.3.3). Catalysed by coproporphyrinogen III oxidase: hemF (NCGM1900_0022). Alternatively: Coproporphyrinogen III + 2 S-Adenosyl-L-methionine <=> Protoporphyrinogen IX + 2 CO2 + 2 L-Methionine + 2 5'-Deoxyadenosine (R06895, EC 1.3.98.3). Catalysed by oxygen-independent coproporphyrinogen III oxidase: hemN (NCGM1900_5034).
9. Protoporphyrinogen IX => Protoporphyrin. Reaction R03222 or R09489 or R12605. No gene is listed for this step.
10. Protoporphyrin => Heme. Protoporphyrin + Fe2+ <=> Heme + 2 H+ (R00310, EC 4.98.1.1). Catalysed by protoporphyrin/coproporphyrin ferrochelatase: hemH (NCGM1900_5365).

Cobalamin biosynthesis, cobyrinate a,c-diamide => cobalamin (module M00122, complete in this genome):
1. Cob(II)yrinate a,c diamide => Adenosyl cobyrinate a,c diamide. 2 ATP + 2 Cob(II)yrinate a,c diamide + [Reduced NADPH---hemoprotein reductase] <=> 2 Triphosphate + 2 Adenosyl cobyrinate a,c diamide + [Oxidized NADPH---hemoprotein reductase] (R12184, EC 2.5.1.17). Catalysed by cob(I)alamin adenosyltransferase: NCGM1900_2228; cob(I)alamin adenosyltransferase: cobO (NCGM1900_5302).
2. Adenosyl cobyrinate a,c diamide => Adenosyl cobyrinate hexaamide. Adenosyl cobyrinate a,c diamide + 4 L-Glutamine + 4 ATP + 4 H2O <=> Adenosyl cobyrinate hexaamide + 4 L-Glutamate + 4 Orthophosphate + 4 ADP (R05225, EC 6.3.5.10). Catalysed by adenosylcobyric acid synthase: cobQ (NCGM1900_5297).
3. Adenosyl cobyrinate hexaamide => Adenosyl cobinamide. ATP + Adenosyl cobyrinate hexaamide + (R)-1-Aminopropan-2-ol <=> ADP + Orthophosphate + Adenosyl cobinamide (R07302, EC 6.3.1.10). Catalysed by cobalamin biosynthesis protein CobC: cobC (NCGM1900_5298); adenosylcobinamide-phosphate synthase: cobD (NCGM1900_5299).
4. Adenosyl cobinamide => Adenosyl cobinamide phosphate. Adenosyl cobinamide + ATP <=> Adenosyl cobinamide phosphate + ADP (R05221, EC 2.7.1.156). Catalysed by adenosylcobinamide kinase / adenosylcobinamide-phosphate guanylyltransferase: cobU (NCGM1900_5296). Alternatively: Adenosyl cobinamide + GTP <=> Adenosyl cobinamide phosphate + GDP (R06558, EC 2.7.1.156). Catalysed by adenosylcobinamide kinase / adenosylcobinamide-phosphate guanylyltransferase: cobU.
- Alternative to steps 3-4: Adenosyl cobyrinate hexaamide => Adenosyl cobinamide phosphate. Adenosyl cobyrinate hexaamide + D-1-Aminopropan-2-ol O-phosphate + ATP <=> Adenosyl cobinamide phosphate + ADP + Orthophosphate (R06529, EC 6.3.1.10). Catalysed by cobalamin biosynthesis protein CobC: cobC; adenosylcobinamide-phosphate synthase: cobD.
5. Adenosyl cobinamide phosphate => Adenosine-GDP-cobinamide. Adenosyl cobinamide phosphate + GTP <=> Adenosine-GDP-cobinamide + Diphosphate (R05222, EC 2.7.7.62). Catalysed by adenosylcobinamide kinase / adenosylcobinamide-phosphate guanylyltransferase: cobU.
6. New starting compound: Dimethylbenzimidazole => N1-(5-Phospho-alpha-D-ribosyl)-5,6-dimethylbenzimidazole. Nicotinate D-ribonucleotide + Dimethylbenzimidazole <=> Nicotinate + N1-(5-Phospho-alpha-D-ribosyl)-5,6-dimethylbenzimidazole + H+ (R04148, EC 2.4.2.21). Catalysed by nicotinate-nucleotide--dimethylbenzimidazole phosphoribosyltransferase: cobT (NCGM1900_5295).
7. N1-(5-Phospho-alpha-D-ribosyl)-5,6-dimethylbenzimidazole => alpha-Ribazole. N1-(5-Phospho-alpha-D-ribosyl)-5,6-dimethylbenzimidazole + H2O <=> alpha-Ribazole + Orthophosphate (R04594, EC 3.1.3.73). Catalysed by alpha-ribazole phosphatase: cobC (NCGM1900_5294).
8. Adenosine-GDP-cobinamide + alpha-Ribazole => Cobamide coenzyme. Cobamide coenzyme + GMP <=> Adenosine-GDP-cobinamide + alpha-Ribazole (R05223, EC 2.7.8.26). Catalysed by adenosylcobinamide-GDP ribazoletransferase: cobS (NCGM1900_5293).

Pimeloyl-ACP biosynthesis, BioC-BioH pathway, malonyl-ACP => pimeloyl-ACP (module M00572, complete in this genome):
1. Malonyl-[acyl-carrier protein] => Malonyl-[acp] methyl ester. S-Adenosyl-L-methionine + Malonyl-[acyl-carrier protein] <=> S-Adenosyl-L-homocysteine + Malonyl-[acp] methyl ester (R09543, EC 2.1.1.197). Catalysed by malonyl-CoA O-methyltransferase: bioC (NCGM1900_0514).
2. Malonyl-[acp] methyl ester => 3-Ketoglutaryl-[acp] methyl ester. Malonyl-[acp] methyl ester + Malonyl-[acyl-carrier protein] <=> 3-Ketoglutaryl-[acp] methyl ester + CO2 + Acyl-carrier protein (R10115, EC 2.3.1.179, 2.3.1.41). Catalysed by 3-oxoacyl-[acyl-carrier-protein] synthase I: NCGM1900_0092, fabB (NCGM1900_4965); 3-oxoacyl-[acyl-carrier-protein] synthase II: fabF1 (NCGM1900_3343), fabF2 (NCGM1900_5201).
3. 3-Ketoglutaryl-[acp] methyl ester => 3-Hydroxyglutaryl-[acp] methyl ester. 3-Ketoglutaryl-[acp] methyl ester + NADPH + H+ <=> 3-Hydroxyglutaryl-[acp] methyl ester + NADP+ (R10116, EC 1.1.1.100). Catalysed by 3-oxoacyl-[acyl-carrier protein] reductase: fabG (NCGM1900_0175), fabG (NCGM1900_0871), fabG (NCGM1900_2218), fabG (NCGM1900_3340), NCGM1900_5114, fabG (NCGM1900_5522), fabG (NCGM1900_6383).
4. 3-Hydroxyglutaryl-[acp] methyl ester => Enoylglutaryl-[acp] methyl ester. 3-Hydroxyglutaryl-[acp] methyl ester <=> Enoylglutaryl-[acp] methyl ester + H2O (R10117, EC 4.2.1.59). Catalysed by 3-hydroxyacyl-[acyl-carrier-protein] dehydratase: fabZ (NCGM1900_2631).
5. Enoylglutaryl-[acp] methyl ester => Glutaryl-[acp] methyl ester. Enoylglutaryl-[acp] methyl ester + NADPH + H+ <=> Glutaryl-[acp] methyl ester + NADP+ (R10118, EC 1.3.1.10). Catalysed by enoyl-[acyl-carrier protein] reductase I: fabI (NCGM1900_4692).
6. Glutaryl-[acp] methyl ester => 3-Ketopimeloyl-[acp] methyl ester. Glutaryl-[acp] methyl ester + Malonyl-[acyl-carrier protein] <=> 3-Ketopimeloyl-[acp] methyl ester + CO2 + Acyl-carrier protein (R10119, EC 2.3.1.179, 2.3.1.41). Catalysed by 3-oxoacyl-[acyl-carrier-protein] synthase I: NCGM1900_0092, fabB; 3-oxoacyl-[acyl-carrier-protein] synthase II: fabF1, fabF2.
7. 3-Ketopimeloyl-[acp] methyl ester => 3-Hydroxypimeloyl-[acp] methyl ester. 3-Ketopimeloyl-[acp] methyl ester + NADPH + H+ <=> 3-Hydroxypimeloyl-[acp] methyl ester + NADP+ (R10120, EC 1.1.1.100). Catalysed by 3-oxoacyl-[acyl-carrier protein] reductase: fabG, NCGM1900_5114.
8. 3-Hydroxypimeloyl-[acp] methyl ester => Enoylpimeloyl-[acp] methyl ester. 3-Hydroxypimeloyl-[acp] methyl ester <=> Enoylpimeloyl-[acp] methyl ester + H2O (R10121, EC 4.2.1.59). Catalysed by 3-hydroxyacyl-[acyl-carrier-protein] dehydratase: fabZ.
9. Enoylpimeloyl-[acp] methyl ester => Pimeloyl-[acyl-carrier protein] methyl ester. Enoylpimeloyl-[acp] methyl ester + NADPH + H+ <=> Pimeloyl-[acyl-carrier protein] methyl ester + NADP+ (R10122, EC 1.3.1.10). Catalysed by enoyl-[acyl-carrier protein] reductase I: fabI.
10. Pimeloyl-[acyl-carrier protein] methyl ester => Pimeloyl-[acyl-carrier protein]. Pimeloyl-[acyl-carrier protein] methyl ester + H2O <=> Pimeloyl-[acyl-carrier protein] + Methanol (R09725, EC 3.1.1.85). Catalysed by pimeloyl-[acyl-carrier protein] methyl ester esterase: bioH (NCGM1900_0513).

Riboflavin biosynthesis, plants and bacteria, GTP => riboflavin/FMN/FAD (module M00125, complete in this genome):
1. GTP => 2,5-Diamino-6-(5-phospho-D-ribosylamino)pyrimidin-4(3H)-one. GTP + 4 H2O <=> Formate + 2,5-Diamino-6-(5-phospho-D-ribosylamino)pyrimidin-4(3H)-one + 2 Orthophosphate (R00425, EC 3.5.4.25). Catalysed by GTP cyclohydrolase II: ribA (NCGM1900_0914); 3,4-dihydroxy 2-butanone 4-phosphate synthase / GTP cyclohydrolase II: ribB (NCGM1900_0907).
2. 2,5-Diamino-6-(5-phospho-D-ribosylamino)pyrimidin-4(3H)-one => 5-Amino-6-(5'-phosphoribosylamino)uracil. 2,5-Diamino-6-(5-phospho-D-ribosylamino)pyrimidin-4(3H)-one + H2O <=> 5-Amino-6-(5'-phosphoribosylamino)uracil + Ammonia (R03459, EC 3.5.4.26). Catalysed by diaminohydroxyphosphoribosylaminopyrimidine deaminase / 5-amino-6-(5-phosphoribosylamino)uracil reductase: ribD (NCGM1900_0905).
3. 5-Amino-6-(5'-phosphoribosylamino)uracil => 5-Amino-6-(5'-phospho-D-ribitylamino)uracil. 5-Amino-6-(5'-phospho-D-ribitylamino)uracil + NADP+ <=> 5-Amino-6-(5'-phosphoribosylamino)uracil + NADPH + H+ (R03458, EC 1.1.1.193). Catalysed by diaminohydroxyphosphoribosylaminopyrimidine deaminase / 5-amino-6-(5-phosphoribosylamino)uracil reductase: ribD.
4. 5-Amino-6-(5'-phospho-D-ribitylamino)uracil => 5-Amino-6-(1-D-ribitylamino)uracil. 5-Amino-6-(5'-phospho-D-ribitylamino)uracil + H2O <=> 5-Amino-6-(1-D-ribitylamino)uracil + Orthophosphate (R07280, EC 3.1.3.104). Catalysed by FMN hydrolase / 5-amino-6-(5-phospho-D-ribitylamino)uracil phosphatase: NCGM1900_6081.
5. New starting compound: D-Ribulose 5-phosphate => L-3,4-Dihydroxybutan-2-one 4-phosphate. D-Ribulose 5-phosphate <=> L-3,4-Dihydroxybutan-2-one 4-phosphate + Formate (R07281, EC 4.1.99.12). Catalysed by 3,4-dihydroxy 2-butanone 4-phosphate synthase / GTP cyclohydrolase II: ribB.
6. 5-Amino-6-(1-D-ribitylamino)uracil + L-3,4-Dihydroxybutan-2-one 4-phosphate => 6,7-Dimethyl-8-(D-ribityl)lumazine. 5-Amino-6-(1-D-ribitylamino)uracil + L-3,4-Dihydroxybutan-2-one 4-phosphate <=> 6,7-Dimethyl-8-(D-ribityl)lumazine + 2 H2O + Orthophosphate (R04457, EC 2.5.1.78). Catalysed by 6,7-dimethyl-8-ribityllumazine synthase: ribH (NCGM1900_0908).
7. 6,7-Dimethyl-8-(D-ribityl)lumazine => Riboflavin. 2 6,7-Dimethyl-8-(D-ribityl)lumazine <=> Riboflavin + 5-Amino-6-(1-D-ribitylamino)uracil (R00066, EC 2.5.1.9). Catalysed by riboflavin synthase: ribC (NCGM1900_0906).
8. Riboflavin => FMN. ATP + Riboflavin <=> ADP + FMN (R00549, EC 2.7.1.26). Catalysed by riboflavin kinase / FMN adenylyltransferase: ribF (NCGM1900_2399).
9. FMN => FAD. ATP + FMN <=> Diphosphate + FAD (R00161, EC 2.7.7.2). Catalysed by riboflavin kinase / FMN adenylyltransferase: ribF.

Ubiquinone biosynthesis, prokaryotes, chorismate (+ polyprenyl-PP) => ubiquinol (module M00117, complete in this genome):
1. Chorismate <=> 4-Hydroxybenzoate. 4-Hydroxybenzoate + Pyruvate <=> Chorismate (R01302, EC 4.1.3.40). Catalysed by chorismate lyase: ubiC (NCGM1900_6202).
2. 4-Hydroxybenzoate + all-trans-Polyprenyl diphosphate => 4-Hydroxy-3-polyprenylbenzoate. all-trans-Polyprenyl diphosphate + 4-Hydroxybenzoate <=> 4-Hydroxy-3-polyprenylbenzoate + Diphosphate (R05000, EC 2.5.1.39). Catalysed by 4-hydroxybenzoate polyprenyltransferase: ubiA (NCGM1900_6203).
3. 4-Hydroxy-3-polyprenylbenzoate => 2-Polyprenylphenol. 2-Polyprenylphenol + CO2 <=> 4-Hydroxy-3-polyprenylbenzoate (R04985, EC 4.1.1.98). Catalysed by 4-hydroxy-3-polyprenylbenzoate decarboxylase: ubiD (NCGM1900_6034); flavin prenyltransferase: NCGM1900_0944.
4. 2-Polyprenylphenol => 2-Polyprenyl-6-hydroxyphenol. 2-Polyprenylphenol + NADPH + H+ + Oxygen <=> 2-Polyprenyl-6-hydroxyphenol + NADP+ + H2O (R08768, EC 1.14.13.240). Catalysed by 2-polyprenylphenol 6-hydroxylase: NCGM1900_6017.
5. 2-Polyprenyl-6-hydroxyphenol => 2-Polyprenyl-6-methoxyphenol. 2-Polyprenyl-6-hydroxyphenol + S-Adenosyl-L-methionine <=> 2-Polyprenyl-6-methoxyphenol + S-Adenosyl-L-homocysteine (R08769, EC 2.1.1.222). Catalysed by 2-polyprenyl-6-hydroxyphenyl methylase / 3-demethylubiquinone-9 3-methyltransferase: ubiG (NCGM1900_3132).
6. 2-Polyprenyl-6-methoxyphenol => 2-Methoxy-6-all-trans-polyprenyl-1,4-benzoquinol. 2-Polyprenyl-6-methoxyphenol + Oxygen <=> 2-Methoxy-6-all-trans-polyprenyl-1,4-benzoquinol + H2O (R12658, EC 1.14.13.-). Catalysed by 2-octaprenyl-6-methoxyphenol hydroxylase: ubiH (NCGM1900_6019).
7. 2-Methoxy-6-all-trans-polyprenyl-1,4-benzoquinol => 5-Methoxy-2-methyl-3-(all-trans-polyprenyl)benzene-1,4-diol. S-Adenosyl-L-methionine + 2-Methoxy-6-all-trans-polyprenyl-1,4-benzoquinol <=> S-Adenosyl-L-homocysteine + 5-Methoxy-2-methyl-3-(all-trans-polyprenyl)benzene-1,4-diol (R09737, EC 2.1.1.201). Catalysed by demethylmenaquinone methyltransferase / 2-methoxy-6-polyprenyl-1,4-benzoquinol methylase: ubiE (NCGM1900_5819).
8. 5-Methoxy-2-methyl-3-(all-trans-polyprenyl)benzene-1,4-diol => 3-Demethylubiquinol. 5-Methoxy-2-methyl-3-(all-trans-polyprenyl)benzene-1,4-diol + Reduced acceptor + Oxygen <=> 3-Demethylubiquinol + Acceptor + H2O (R12067, EC 1.14.99.60). Catalysed by 3-demethoxyubiquinol 3-hydroxylase: NCGM1900_0655.
9. 3-Demethylubiquinol => Ubiquinol. S-Adenosyl-L-methionine + 3-Demethylubiquinol <=> S-Adenosyl-L-homocysteine + Ubiquinol (R12657, EC 2.1.1.64). Catalysed by 2-polyprenyl-6-hydroxyphenyl methylase / 3-demethylubiquinone-9 3-methyltransferase: ubiG.

Siroheme biosynthesis, glutamyl-tRNA => siroheme (module M00846, complete in this genome):
1. L-Glutamyl-tRNA(Glu) => (S)-4-Amino-5-oxopentanoate. Reaction R04109 (hemA), as in step 2 of module M00121.
2. (S)-4-Amino-5-oxopentanoate => 5-Aminolevulinate. Reaction R02272 (NCGM1900_0872, hemL, NCGM1900_6382), as in step 3 of module M00121.
3. 5-Aminolevulinate => Porphobilinogen. Reaction R00036 (hemB), as in step 4 of module M00121.
4. Porphobilinogen => Hydroxymethylbilane. Reaction R00084 (hemC), as in step 5 of module M00121.
5. Hydroxymethylbilane => Uroporphyrinogen III. Reaction R03165 (hemD), as in step 6 of module M00121.
6. Uroporphyrinogen III => Precorrin 2. 2 S-Adenosyl-L-methionine + Uroporphyrinogen III <=> 2 S-Adenosyl-L-homocysteine + Precorrin 2 (R03194, EC 2.1.1.107). Catalysed by uroporphyrin-III C-methyltransferase / precorrin-2 dehydrogenase / sirohydrochlorin ferrochelatase: cysG (NCGM1900_3903); uroporphyrin-III C-methyltransferase: nirE (NCGM1900_0522), cobA (NCGM1900_4785); uroporphyrin-III C-methyltransferase: hemX (NCGM1900_6057).
7. Precorrin 2 => Sirohydrochlorin. Precorrin 2 + NAD+ <=> Sirohydrochlorin + NADH + H+ (R03947, EC 1.3.1.76). Catalysed by uroporphyrin-III C-methyltransferase / precorrin-2 dehydrogenase / sirohydrochlorin ferrochelatase: cysG.
8. Sirohydrochlorin => Siroheme. Siroheme + 2 H+ <=> Fe2+ + Sirohydrochlorin (R02864, EC 4.99.1.4). Catalysed by uroporphyrin-III C-methyltransferase / precorrin-2 dehydrogenase / sirohydrochlorin ferrochelatase: cysG.

Tetrahydrofolate biosynthesis, GTP => THF (module M00126, complete in this genome):
1. GTP => Formamidopyrimidine nucleoside triphosphate. GTP + H2O <=> Formamidopyrimidine nucleoside triphosphate (R00428, EC 3.5.4.16). Catalysed by GTP cyclohydrolase IA: folE1 (NCGM1900_2833), folE (NCGM1900_4893); GTP cyclohydrolase IB: NCGM1900_6399.
2. Formamidopyrimidine nucleoside triphosphate => 2,5-Diaminopyrimidine nucleoside triphosphate. Formamidopyrimidine nucleoside triphosphate + H2O <=> 2,5-Diaminopyrimidine nucleoside triphosphate + Formate (R05046, EC 3.5.4.16). Catalysed by GTP cyclohydrolase IA: folE1, folE; GTP cyclohydrolase IB: NCGM1900_6399.
3. 2,5-Diaminopyrimidine nucleoside triphosphate <=> 2,5-Diamino-6-(5'-triphosphoryl-3',4'-trihydroxy-2'-oxopentyl)-amino-4-oxopyrimidine (R05048, EC 3.5.4.16). Catalysed by GTP cyclohydrolase IA: folE1, folE; GTP cyclohydrolase IB: NCGM1900_6399.
4. 2,5-Diamino-6-(5'-triphosphoryl-3',4'-trihydroxy-2'-oxopentyl)-amino-4-oxopyrimidine => 7,8-Dihydroneopterin 3'-triphosphate. 7,8-Dihydroneopterin 3'-triphosphate + H2O <=> 2,5-Diamino-6-(5'-triphosphoryl-3',4'-trihydroxy-2'-oxopentyl)-amino-4-oxopyrimidine (R04639, EC 3.5.4.16). Catalysed by GTP cyclohydrolase IA: folE1, folE; GTP cyclohydrolase IB: NCGM1900_6399.
5. 7,8-Dihydroneopterin 3'-triphosphate => Dihydroneopterin phosphate. Reaction R04638. No gene is listed for this step.
6. Dihydroneopterin phosphate => 7,8-Dihydroneopterin. Reaction R04621. No gene is listed for this step.
- Alternative to steps 5-6: 7,8-Dihydroneopterin 3'-triphosphate => 7,8-Dihydroneopterin. 7,8-Dihydroneopterin 3'-triphosphate + 3 H2O <=> 7,8-Dihydroneopterin + 3 Orthophosphate (R04620, EC 3.1.3.1). Catalysed by alkaline phosphatase: phoA (NCGM1900_2985); alkaline phosphatase D: NCGM1900_1062.
7. 7,8-Dihydroneopterin => 6-(Hydroxymethyl)-7,8-dihydropterin. 7,8-Dihydroneopterin <=> Glycolaldehyde + 6-(Hydroxymethyl)-7,8-dihydropterin (R03504, EC 4.1.2.25). Catalysed by 7,8-dihydroneopterin aldolase/epimerase/oxygenase: folB (NCGM1900_0597).
8. 6-(Hydroxymethyl)-7,8-dihydropterin => 6-Hydroxymethyl-7,8-dihydropterin diphosphate. ATP + 6-(Hydroxymethyl)-7,8-dihydropterin <=> AMP + 6-Hydroxymethyl-7,8-dihydropterin diphosphate (R03503, EC 2.7.6.3). Catalysed by 2-amino-4-hydroxy-6-hydroxymethyldihydropteridine diphosphokinase: folk (NCGM1900_0598), folK (NCGM1900_5458).
9. From the product of step 7: 6-(Hydroxymethyl)-7,8-dihydropterin => Dihydropteroate. 6-(Hydroxymethyl)-7,8-dihydropterin + 4-Aminobenzoate <=> Dihydropteroate + H2O (R03066, EC 2.5.1.15). Catalysed by dihydropteroate synthase: folP (NCGM1900_5483).
10. From the product of step 8: 6-Hydroxymethyl-7,8-dihydropterin diphosphate => Dihydropteroate. 6-Hydroxymethyl-7,8-dihydropterin diphosphate + 4-Aminobenzoate <=> Diphosphate + Dihydropteroate (R03067, EC 2.5.1.15). Catalysed by dihydropteroate synthase: folP.
11. Dihydropteroate => Dihydrofolate. ATP + Dihydropteroate + L-Glutamate <=> ADP + Orthophosphate + Dihydrofolate (R02237, EC 6.3.2.12, 6.3.2.17). Catalysed by dihydrofolate synthase / folylpolyglutamate synthase: folC (NCGM1900_3188).
12. Dihydrofolate <=> Tetrahydrofolate. Tetrahydrofolate + NAD+ <=> Dihydrofolate + NADH + H+ (R00936, EC 1.5.1.3). Catalysed by dihydrofolate reductase: folA (NCGM1900_0353). Alternatively: Tetrahydrofolate + NADP+ <=> Dihydrofolate + NADPH + H+ (R00939, EC 1.5.1.3). Catalysed by dihydrofolate reductase: folA.

Pyridoxal phosphate biosynthesis, erythrose-4P => pyridoxal-P (module M00124, complete in this genome):
1. D-Erythrose 4-phosphate <=> 4-Phospho-D-erythronate. D-Erythrose 4-phosphate + NAD+ + H2O <=> 4-Phospho-D-erythronate + NADH + H+ (R01825, EC 1.2.1.72). Catalysed by D-erythrose 4-phosphate dehydrogenase: epd (NCGM1900_0564).
2. 4-Phospho-D-erythronate <=> 2-Oxo-3-hydroxy-4-phosphobutanoate. 4-Phospho-D-erythronate + NAD+ <=> 2-Oxo-3-hydroxy-4-phosphobutanoate + NADH + H+ (R04210, EC 1.1.1.290). Catalysed by erythronate-4-phosphate dehydrogenase: pdxB (NCGM1900_5199).
3. 2-Oxo-3-hydroxy-4-phosphobutanoate <=> O-Phospho-4-hydroxy-L-threonine. O-Phospho-4-hydroxy-L-threonine + 2-Oxoglutarate <=> 2-Oxo-3-hydroxy-4-phosphobutanoate + L-Glutamate (R05085, EC 2.6.1.52). Catalysed by phosphoserine aminotransferase: serC (NCGM1900_3136).
4. O-Phospho-4-hydroxy-L-threonine => 2-Amino-3-oxo-4-phosphonooxybutyrate. O-Phospho-4-hydroxy-L-threonine + NAD+ <=> 2-Amino-3-oxo-4-phosphonooxybutyrate + NADH + H+ (R05681, EC 1.1.1.262). Catalysed by 4-hydroxythreonine-4-phosphate dehydrogenase: pdxA (NCGM1900_0609).
5. 2-Amino-3-oxo-4-phosphonooxybutyrate => 3-Amino-2-oxopropyl phosphate. 2-Amino-3-oxo-4-phosphonooxybutyrate <=> 3-Amino-2-oxopropyl phosphate + CO2 (R07406, EC 1.1.1.262). Catalysed by 4-hydroxythreonine-4-phosphate dehydrogenase: pdxA.
6. 3-Amino-2-oxopropyl phosphate => Pyridoxine phosphate. 3-Amino-2-oxopropyl phosphate + 1-Deoxy-D-xylulose 5-phosphate <=> Pyridoxine phosphate + Orthophosphate + 2 H2O (R05838, EC 2.6.99.2). Catalysed by pyridoxine 5-phosphate synthase: pdxJ (NCGM1900_2005).
7. Pyridoxine phosphate => Pyridoxal phosphate. Pyridoxine phosphate + Oxygen <=> Hydrogen peroxide + Pyridoxal phosphate (R00278, EC 1.4.3.5). Catalysed by pyridoxamine 5'-phosphate oxidase: pdxH (NCGM1900_1560).

Pyrimidine ribonucleotide biosynthesis, UMP => UDP/UTP,CDP/CTP (module M00052, complete in this genome):
1. UMP <=> UDP. ATP + UMP <=> ADP + UDP (R00158, EC 2.7.4.22). Catalysed by uridylate kinase: pyrH (NCGM1900_2622).
2. UDP <=> UTP. ATP + UDP <=> ADP + UTP (R00156, EC 2.7.4.6). Catalysed by nucleoside-diphosphate kinase: ndk (NCGM1900_1170).
3. UTP => CTP. ATP + UTP + Ammonia <=> ADP + Orthophosphate + CTP (R00571, EC 6.3.4.2). Catalysed by CTP synthase: pyrG (NCGM1900_2639). Alternatively: ATP + UTP + L-Glutamine + H2O <=> ADP + Orthophosphate + CTP + L-Glutamate (R00573, EC 6.3.4.2). Catalysed by CTP synthase: pyrG.
4. CTP <=> CDP. ATP + CDP <=> ADP + CTP (R00570, EC 2.7.4.6). Catalysed by nucleoside-diphosphate kinase: ndk.

NAD biosynthesis, aspartate => quinolinate => NAD (module M00115, complete in this genome):
1. L-Aspartate => Iminoaspartate. L-Aspartate + Oxygen <=> Iminoaspartate + Hydrogen peroxide (R00481, EC 1.4.3.16). Catalysed by L-aspartate oxidase: nadB (NCGM1900_2017).
2. Iminoaspartate => Quinolinate. Quinolinate + 2 H2O + Orthophosphate <=> Iminoaspartate + Glycerone phosphate (R04292, EC 2.5.1.72). Catalysed by quinolinate synthase: nadA (NCGM1900_1664).
3. Quinolinate => Nicotinate D-ribonucleotide. Nicotinate D-ribonucleotide + Diphosphate + CO2 <=> Quinolinate + 5-Phospho-alpha-D-ribose 1-diphosphate (R03348, EC 2.4.2.19). Catalysed by nicotinate-nucleotide pyrophosphorylase (carboxylating): nadC (NCGM1900_2359).
4. Nicotinate D-ribonucleotide => Deamino-NAD+. ATP + Nicotinate D-ribonucleotide <=> Diphosphate + Deamino-NAD+ (R03005, EC 2.7.7.18). Catalysed by nicotinate-nucleotide adenylyltransferase: nadD (NCGM1900_0957).
5. Deamino-NAD+ => NAD+. ATP + Deamino-NAD+ + Ammonia <=> AMP + Diphosphate + NAD+ (R00189, EC 6.3.1.5). Catalysed by NAD+ synthase: nadE (NCGM1900_5662).

Pantothenate biosynthesis, valine/L-aspartate => pantothenate (module M00119, complete in this genome):
1. L-Valine <=> 3-Methyl-2-oxobutanoic acid. L-Valine + 2-Oxoglutarate <=> 3-Methyl-2-oxobutanoic acid + L-Glutamate (R01214, EC 2.6.1.42). Catalysed by branched-chain amino acid aminotransferase: ilvE (NCGM1900_5765).
2. 3-Methyl-2-oxobutanoic acid => 2-Dehydropantoate. 5,10-Methylenetetrahydrofolate + 3-Methyl-2-oxobutanoic acid + H2O <=> Tetrahydrofolate + 2-Dehydropantoate (R01226, EC 2.1.2.11). Catalysed by 3-methyl-2-oxobutanoate hydroxymethyltransferase: panB (NCGM1900_4976), panB (NCGM1900_5459).
3. 2-Dehydropantoate => (R)-Pantoate. (R)-Pantoate + NADP+ <=> 2-Dehydropantoate + NADPH + H+ (R02472, EC 1.1.1.169). Catalysed by 2-dehydropantoate 2-reductase: apbA (NCGM1900_2226), panE (NCGM1900_4813).
4. New starting compound: L-Aspartate => beta-Alanine. L-Aspartate <=> beta-Alanine + CO2 (R00489, EC 4.1.1.11). Catalysed by aspartate 1-decarboxylase: panD (NCGM1900_5461).
5. (R)-Pantoate + beta-Alanine => Pantothenate. ATP + (R)-Pantoate + beta-Alanine <=> AMP + Diphosphate + Pantothenate (R02473, EC 6.3.2.1). Catalysed by pantoate--beta-alanine ligase: panC (NCGM1900_5460).

Coenzyme A biosynthesis, pantothenate => CoA (module M00120, complete in this genome):
1. Pantothenate => D-4'-Phosphopantothenate. ATP + Pantothenate <=> ADP + D-4'-Phosphopantothenate (R03018, EC 2.7.1.33). Catalysed by type III pantothenate kinase: NCGM1900_0675.
2. D-4'-Phosphopantothenate => (R)-4'-Phosphopantothenoyl-L-cysteine. CTP + D-4'-Phosphopantothenate + L-Cysteine <=> CMP + Diphosphate + (R)-4'-Phosphopantothenoyl-L-cysteine (R04231, EC 6.3.2.5). Catalysed by phosphopantothenoylcysteine decarboxylase / phosphopantothenate---cysteine ligase: coaC (NCGM1900_6163).
3. (R)-4'-Phosphopantothenoyl-L-cysteine => Pantetheine 4'-phosphate. (R)-4'-Phosphopantothenoyl-L-cysteine <=> Pantetheine 4'-phosphate + CO2 (R03269, EC 4.1.1.36). Catalysed by phosphopantothenoylcysteine decarboxylase / phosphopantothenate---cysteine ligase: coaC.
4. Pantetheine 4'-phosphate => Dephospho-CoA. ATP + Pantetheine 4'-phosphate <=> Diphosphate + Dephospho-CoA (R03035, EC 2.7.7.3). Catalysed by pantetheine-phosphate adenylyltransferase: coaD (NCGM1900_0367).
5. Dephospho-CoA => CoA. ATP + Dephospho-CoA <=> ADP + CoA (R00130, EC 2.7.1.24). Catalysed by dephospho-CoA kinase: coaE (NCGM1900_2364).

Biotin biosynthesis, pimeloyl-ACP/CoA => biotin (module M00123, complete in this genome):
1. Pimeloyl-[acyl-carrier protein] => 8-Amino-7-oxononanoate. Pimeloyl-[acyl-carrier protein] + L-Alanine <=> 8-Amino-7-oxononanoate + Acyl-carrier protein + CO2 (R10124, EC 2.3.1.47). Catalysed by 8-amino-7-oxononanoate synthase: bioF (NCGM1900_0512).
2. New starting compound: Pimeloyl-CoA => 8-Amino-7-oxononanoate. Pimeloyl-CoA + L-Alanine <=> 8-Amino-7-oxononanoate + CoA + CO2 (R03210, EC 2.3.1.47). Catalysed by 8-amino-7-oxononanoate synthase: bioF.
